sucrose synthesis in Arabidopsis thaliana
Subsystem of Arnold2014_fum2_Cntl_Loopless (HAHerrmann/FluxSamplingCol0Fum2), a genome-scale metabolic model of Arabidopsis thaliana. It holds 4 reactions and 6 genes.

1. F6P kinase (F6PK2_c), EC 2.7.1.105
   Fructose 6-phosphate + ATP => H+, proton + ADP + Fructose 2,6-bisphosphate  (cytosol)
   Genes: 4*(F2KP [AT1G07110]) Closed in the default model.

2. F26BP phosphorylase (F26BPPh_c), EC 3.1.3.46
   Fructose 2,6-bisphosphate + H2O, water => Orthophosphate + Fructose 6-phosphate  (cytosol)
   Genes: 4*(F2KP [AT1G07110]) Closed in the default model.

3. S6P synthase (S6PS_c), EC 2.4.1.14
   UDP-Glucose + Fructose 6-phosphate => Sucrose-6-phosphate + Uridine diphosphate  (cytosol)
   Genes: 2*(SPS1F [AT5G20280]) or 4*(SPS1F [AT5G20280]) Closed in the default model.

4. S6P phosphorylase (S6PPh_c), EC 3.1.3.24
   H2O, water + Sucrose-6-phosphate => Orthophosphate + Sucrose  (cytosol)
   Genes: 2*(AT2G35840 or SPP2 [AT3G52340]) Closed in the default model.

Genes: 4*, F2KP, 2*, SPS1F, AT2G35840, SPP2